Peroxisome - Pseudarthrobacter sp. L1SW
KEGG pathway psls04146
Organism: Pseudarthrobacter sp. L1SW (Prokaryotes > Bacteria > Actinomycetota > Pseudarthrobacter)
The steps and any description are KEGG's general ones. This genome's genes are matched to them by orthology.
Only part of this genome's gene assignments is listed here.
Class: Cellular Processes > Transport and catabolism

Genes:
* KTR40_05360: NADP-dependent isocitrate dehydrogenase [K00031; EC 1.1.1.42]
* KTR40_09155: acyl-CoA dehydrogenase family protein [K00232; EC 1.3.3.6]
* KTR40_05880: AMP-dependent synthetase/ligase [K01897; EC 6.2.1.3]
* KTR40_07420: AMP-dependent synthetase/ligase [K01897; EC 6.2.1.3]
* nudC (KTR40_12375): (GenBank) NAD(+) diphosphatase [K03426; EC 3.6.1.22]
* KTR40_01245: catalase [K03781; EC 1.11.1.6]
* KTR40_13830: catalase [K03781; EC 1.11.1.6]
* KTR40_08865: superoxide dismutase [K04564; EC 1.15.1.1]
